Citrate cycle (TCA cycle) in Carnobacterium maltaromaticum
Subsystem of Carnobacterium_maltaromaticum_S44_bc39_testmultiplegenomes (TheMEMOLab/SalmonMicrobialGenomeAtlas_SMGA), a genome-scale metabolic model of Carnobacterium maltaromaticum. It holds 7 reactions and 11 genes.
The model file names no subsystems; reactions are grouped by the subsystem or pathway that their identifiers have in BiGG, VMH, KEGG or MetaCyc, so a group may be only a fragment of its pathway.

reaction | equation | compartment | EC | gene rule | PMID
R_rxn00250: Pyruvate carbon dioxide ligase ADP forming | ATP + Pyruvate + Bicarbonate ⇌ ADP + Phosphate + H+ + Oxaloacetate | cytosol | 6.4.1.1 | Carnobacterium_maltaromaticum_S44_bc39__testmultiplegenomes.RAST.CDS.1629 or Carnobacterium_maltaromaticum_S44_bc39__testmultiplegenomes.RAST.CDS.3367 or Carnobacterium_maltaromaticum_S44_bc39__testmultiplegenomes.RAST.CDS.3368 | -
R_rxn00256: acetyl CoA oxaloacetate C acetyltransferase thioester hydrolysing | H2O + Acetyl-CoA + Oxaloacetate → H+ + CoA + Citrate | cytosol | 2.3.3.1, 2.3.3.16, 2.3.3.3 | Carnobacterium_maltaromaticum_S44_bc39__testmultiplegenomes.RAST.CDS.1622 or Carnobacterium_maltaromaticum_S44_bc39__testmultiplegenomes.RAST.CDS.1993 | -
R_rxn00974: citrate hydro lyase cis aconitate forming | Citrate ⇌ H2O + Cis-Aconitate | cytosol | 4.2.1.3, 4.2.1.4 | Carnobacterium_maltaromaticum_S44_bc39__testmultiplegenomes.RAST.CDS.1621 or Carnobacterium_maltaromaticum_S44_bc39__testmultiplegenomes.RAST.CDS.1619 or Carnobacterium_maltaromaticum_S44_bc39__testmultiplegenomes.RAST.CDS.1620 or Carnobacterium_maltaromaticum_S44_bc39__testmultiplegenomes.RAST.CDS.1618 | -
R_rxn01388: isocitrate hydro lyase cis aconitate forming | Isocitrate ⇌ H2O + Cis-Aconitate | cytosol | 4.2.1.3 | Carnobacterium_maltaromaticum_S44_bc39__testmultiplegenomes.RAST.CDS.1618 or Carnobacterium_maltaromaticum_S44_bc39__testmultiplegenomes.RAST.CDS.1619 or Carnobacterium_maltaromaticum_S44_bc39__testmultiplegenomes.RAST.CDS.1620 or Carnobacterium_maltaromaticum_S44_bc39__testmultiplegenomes.RAST.CDS.1621 | -
R_rxn00799: S malate hydro lyase fumarate forming | L-Malate ⇌ H2O + Fumarate | cytosol | 4.2.1.2 | Carnobacterium_maltaromaticum_S44_bc39__testmultiplegenomes.RAST.CDS.1275 | -
R_rxn01387: Isocitrate NADP plus oxidoreductase | NADP+ + Isocitrate ⇌ H+ + NADPH + Oxalatosuccinate(3-) | cytosol | 1.1.1.42 | Carnobacterium_maltaromaticum_S44_bc39__testmultiplegenomes.RAST.CDS.1623 | -
R_rxn00199: oxalosuccinate carboxy lyase 2 oxoglutarate forming | H+ + Oxalatosuccinate(3-) → CO2 + 2-Oxoglutarate | cytosol | 1.1.1.42, 4.1.1.- | Carnobacterium_maltaromaticum_S44_bc39__testmultiplegenomes.RAST.CDS.1623 | -

Genes: Carnobacterium_maltaromaticum_S44_bc39__testmultiplegenomes.RAST.CDS.1623, Carnobacterium_maltaromaticum_S44_bc39__testmultiplegenomes.RAST.CDS.1629, Carnobacterium_maltaromaticum_S44_bc39__testmultiplegenomes.RAST.CDS.3367, Carnobacterium_maltaromaticum_S44_bc39__testmultiplegenomes.RAST.CDS.3368, Carnobacterium_maltaromaticum_S44_bc39__testmultiplegenomes.RAST.CDS.1622, Carnobacterium_maltaromaticum_S44_bc39__testmultiplegenomes.RAST.CDS.1993, Carnobacterium_maltaromaticum_S44_bc39__testmultiplegenomes.RAST.CDS.1275, Carnobacterium_maltaromaticum_S44_bc39__testmultiplegenomes.RAST.CDS.1621, Carnobacterium_maltaromaticum_S44_bc39__testmultiplegenomes.RAST.CDS.1619, Carnobacterium_maltaromaticum_S44_bc39__testmultiplegenomes.RAST.CDS.1620, Carnobacterium_maltaromaticum_S44_bc39__testmultiplegenomes.RAST.CDS.1618